Propanoate metabolism in Clostridium merdae
Subsystem of 1958780.3 (emmamglass/ProbioticsAndWomensHealth), a genome-scale metabolic model of Clostridium merdae. It holds 10 reactions and 16 genes.
The model file names no subsystems; reactions are grouped by the subsystem or pathway that their identifiers have in BiGG, VMH, KEGG or MetaCyc, so a group may be only a fragment of its pathway.
Identifiers like cbn:CbC4_1682 are KEGG genes, often of other species, which seem to stand in for this genome's matching genes.

- Lactoyl-CoA <=> H2O + Acrylyl-CoA in the cytosol. Lactoyl-CoA hydro-lyase (EC 4.2.1.54), encoded by cbn:CbC4_1682 or med:MELS_0745.
- Propionate + ATP => Propionyladenylate + PPi in the cytosol. ATP:propanoate adenyltransferase (EC 6.2.1.1, 6.2.1.17), encoded by msv:Mesil_1587.
- CoA + Propionyladenylate <=> AMP + H+ + Propionyl-CoA in the cytosol. Propionyladenylate:Coa Propionyltransferase (EC 6.2.1.1, 6.2.1.17), encoded by msv:Mesil_1587.
- Propionyl-CoA + Phosphate <=> Propionyl phosphate + CoA in the cytosol. PTAALT-RXN (EC 2.3.1.-, 2.3.1.222, 2.3.1.8), encoded by rtg:NCTC13098_06494 or cbe:Cbei_4047 or csh:Closa_1864.
- ATP + Propionate <=> ADP + Propionyl phosphate in the cytosol. ATP:propanoate phosphotransferase (EC 2.7.2.1, 2.7.2.15), encoded by ruk:A4V00_06255 or dey:HYN24_09945.
- CoA + 2-Oxobutyrate <=> Formate + Propionyl-CoA in the cytosol. 2-Oxobutanoate formate lyase (EC 2.3.1.-, 2.3.1.54), encoded by cthd:CDO33_19030 or cbe:Cbei_4061.
- 2-Hydroxybutyrate + NAD <=> NADH + H+ + 2-Oxobutyrate in the cytosol. 2-Hydroxybutyrate:NAD+ oxidoreductase (EC 1.1.1.27), encoded by ccel:CCDG5_1474.
- Acetate + Acetoacetyl-CoA <=> Acetyl-CoA + Acetoacetate in the cytosol. Acetoacetyl-CoA:acetate CoA-transferase (EC 2.8.3.-, 2.8.3.8), encoded by puf:UFO1_0089 or rin:ACS15_5793.
- Glycerone-phosphate => Phosphate + 2-Oxopropanal in the cytosol. Glycerone-Phosphate Phosphate-Lyase (Methylglyoxal-Forming) (EC 4.2.3.3), encoded by capr:EQM14_02460 or capr:EQM14_15315.
- NADH + H+ + Propanal <=> Optal + NAD in the cytosol. Propane-1,3-diol:NAD+ 1-oxidoreductase (EC 1.1.1.1, 1.1.1.202), encoded by cbz:Cbs_4053.

Genes: cbn:CbC4_1682, med:MELS_0745, rtg:NCTC13098_06494, cbe:Cbei_4047, csh:Closa_1864, msv:Mesil_1587, ccel:CCDG5_1474, cthd:CDO33_19030, cbe:Cbei_4061, puf:UFO1_0089, rin:ACS15_5793, ruk:A4V00_06255, dey:HYN24_09945, capr:EQM14_02460, capr:EQM14_15315, cbz:Cbs_4053